One subsystem of SRR9205614.asm1 (Gibbons-Lab/2021_microbiome_course_data), a genome-scale metabolic model of an organism or community that the file does not name: 42 reactions and 13 genes.
The model file names no subsystems; reactions are grouped by the subsystem or pathway that their identifiers have in BiGG, VMH, KEGG or MetaCyc, so a group may be only a fragment of its pathway.

1. 3 hydroxyacyl CoA dehydratase  3 hydroxy  4Z  decenyl CoA
   3 Hydroxy 4Z decenoyl CoA ⇌ 2 trans 4 cis decadienoyl CoA + H2O  (cytosol)
   Genes: k141_112_23

2. Linoleoyl-CoA hydrolase (18:2(9Z,12Z)), EC 3.1.2.2
   H2O + Linoleic coenzyme A → CoA + H+ + Linoleic acid (all cis C18:2) n-6  (cytosol)

3. Fatty acid  CoA ligase  tetradecenoate, EC 6.2.1.3
   ATP + CoA + Tetradecenoate (n-C14:1) → AMP + Diphosphate + Tetradecenoyl-CoA (n-C14:1CoA)  (cytosol)
   Genes: k141_14_41 or k141_26_91 or k141_73_10 or k141_83_82 or k141_94_52

4. Fatty acid  CoA ligase  hexanoate
   ATP + CoA + Hexanoate (n-C6:0) → AMP + Hexanoyl-CoA (n-C6:0CoA) + Diphosphate  (cytosol)
   Genes: k141_14_41

5. Fatty acid  CoA ligase  Phenyl decanoate transport via vectoral Co A coupling
   ATP [cytosol] + CoA [cytosol] + H+ [periplasm] + 10 Phenyldecanoic acid [periplasm] → AMP [cytosol] + H+ [cytosol] + Phenyl Decanoyl CoA Phe C100CoA [cytosol] + Diphosphate [cytosol]
   Genes: k141_14_41 or k141_73_217

6. Acyl CoA dehydrogenase  Phenyldecanoyl CoA
   FAD + Phenyl Decanoyl CoA Phe C100CoA + 2 H+ ⇌ FADH2 + Phenyl deca 2 enoyl CoA  (cytosol)
   Genes: k141_52_15

7. 3 hydroxyacyl CoA dehydratase  3 hydroxyphenyldecanoyl CoA
   H2O + Phenyl deca 2 enoyl CoA ⇌ 3 Hydroxyphenyldecanoyl CoA  (cytosol)
   Genes: k141_112_23

8. 3 hydroxyacyl CoA dehydrogenase  3 oxophenydecanoyl CoA
   3 Hydroxyphenyldecanoyl CoA + NAD+ → 3 Oxophenyldecanoyl CoA + H+ + NADH  (cytosol)

9. Fatty acid  CoA ligase  Phenyl pentanoate transport via vectoral Co A coupling
   ATP [cytosol] + CoA [cytosol] + H+ [periplasm] + 5 phenylvaleric acid [periplasm] → AMP [cytosol] + H+ [cytosol] + Diphosphate [cytosol] + Phenyl Pentanoyl CoA Phe C50CoA [cytosol]
   Genes: k141_14_41 or k141_73_217

10. Acyl CoA dehydrogenase  Phenylpentanoyl CoA
   FAD + Phenyl Pentanoyl CoA Phe C50CoA + 2 H+ ⇌ FADH2 + Phenyl pent 2 enoyl CoA  (cytosol)
   Genes: k141_52_15

11. 3 hydroxyacyl CoA dehydratase  3 hydroxyphenylpentanoyl CoA
   H2O + Phenyl pent 2 enoyl CoA ⇌ 3 Hydroxyphenylpentanoyl CoA  (cytosol)
   Genes: k141_112_23

12. 3 hydroxyacyl CoA dehydrogenase  3 oxophenypentanoyl CoA
   3 Hydroxyphenylpentanoyl CoA + NAD+ → 3 Oxophenylpentanoyl CoA + H+ + NADH  (cytosol)

13. Fatty acid  CoA ligase  Phenyl hexanoate transport via vectoral Co A coupling
   ATP [cytosol] + CoA [cytosol] + H+ [periplasm] + 6 Phenylhexanoic acid [periplasm] → AMP [cytosol] + H+ [cytosol] + Phenyl Hexanoyl CoA Phe C160CoA [cytosol] + Diphosphate [cytosol]
   Genes: k141_14_41 or k141_73_217

14. Acyl CoA dehydrogenase  Phenylhexanoyl CoA
   FAD + Phenyl Hexanoyl CoA Phe C160CoA + 2 H+ ⇌ FADH2 + Phenyl hexa 2 enoyl CoA  (cytosol)
   Genes: k141_52_15

15. Fatty acid  CoA ligase  Phenyl heptanoate transport via vectoral Co A coupling
   ATP [cytosol] + CoA [cytosol] + H+ [periplasm] + 7 Phenylheptanoic acid [periplasm] → AMP [cytosol] + H+ [cytosol] + Phenyl Heptanoyl CoA Phe C70CoA [cytosol] + Diphosphate [cytosol]
   Genes: k141_14_41 or k141_73_217

16. Acyl CoA dehydrogenase  Phenylheptanoyl CoA
   FAD + Phenyl Heptanoyl CoA Phe C70CoA + 2 H+ ⇌ FADH2 + Phenyl hepta 2 enoyl CoA  (cytosol)
   Genes: k141_52_15

17. Fatty acid  CoA ligase  Phenyl octanoate transport via vectoral Co A coupling
   ATP [cytosol] + CoA [cytosol] + H+ [periplasm] + 8 Phenyloctanoic acid [periplasm] → AMP [cytosol] + H+ [cytosol] + Phenyl Octanoyl CoA Phe C80CoA [cytosol] + Diphosphate [cytosol]
   Genes: k141_14_41 or k141_73_217

18. Acyl CoA dehydrogenase  Phenyloctanoyl CoA
   FAD + Phenyl Octanoyl CoA Phe C80CoA + 2 H+ ⇌ FADH2 + Phenyl octa 2 enoyl CoA  (cytosol)
   Genes: k141_52_15

19. Fatty acid  CoA ligase  Phenyl nonanoate transport via vectoral Co A coupling
   ATP [cytosol] + CoA [cytosol] + H+ [periplasm] + 9 Phenylnonanoic acid [periplasm] → AMP [cytosol] + H+ [cytosol] + Phenyl nonanoyl CoA Phe C90CoA [cytosol] + Diphosphate [cytosol]
   Genes: k141_14_41 or k141_73_217

20. Acyl CoA dehydrogenase  Phenylnonanoyl CoA
   FAD + Phenyl nonanoyl CoA Phe C90CoA + 2 H+ ⇌ FADH2 + Phenyl nona 2 enoyl CoA  (cytosol)
   Genes: k141_52_15

21. 3 hydroxyacyl CoA dehydratase  3 hydroxyphenylnonanoyl CoA
   H2O + Phenyl nona 2 enoyl CoA ⇌ 3 Hydroxyphenylnonanoyl CoA  (cytosol)
   Genes: k141_112_23

22. 3 hydroxyacyl CoA dehydrogenase  3 oxophenynonanoyl CoA
   3 Hydroxyphenylnonanoyl CoA + NAD+ → 3 Oxophenylnonanoyl CoA + H+ + NADH  (cytosol)

23. 3 hydroxyacyl CoA dehydrogenase  3 oxo  4Z  decenyl CoA
   3 Hydroxy 4Z decenoyl CoA + NAD+ → 3 oxo 4Z decenoyl CoA + H+ + NADH  (cytosol)

24. Palmitoyl Coenzyme A Hydrolase
   H2O + Vaccenyl coenzyme A → CoA + H+ + Vaccenic acid  (cytosol)

25. Acetyl CoA C acyltransferase  3 oxophenylhexanoyl CoA
   3 Oxophenylhexanoyl CoA + CoA → Acetyl-CoA + 4 Phenyl butyryl CoA Phe C4CoA  (cytosol)

26. Fatty acid synthase  n C80   lumped reaction, EC 2.3.1.85
   Acetyl-CoA + 8 H+ + 3 Malonyl CoA + 6 NADPH → 3 CO2 + 4 CoA + 2 H2O + 6 NADP+ + Octanoate (n-C8:0)  (cytosol)
   Genes: k141_73_250

27. Fatty acid synthase  n C100, EC 2.3.1.85
   3 H+ + Malonyl CoA + 2 NADPH + Octanoate (n-C8:0) → CO2 + CoA + Decanoate (n-C10:0) + H2O + 2 NADP+  (cytosol)
   Genes: k141_73_250

28. Fatty acid synthase  n C120, EC 2.3.1.85
   Decanoate (n-C10:0) + 3 H+ + Malonyl CoA + 2 NADPH → CO2 + CoA + Dodecanoate (n-C12:0) + H2O + 2 NADP+  (cytosol)
   Genes: k141_73_250

29. Fatty acid synthase  n C140, EC 2.3.1.85
   Dodecanoate (n-C12:0) + 3 H+ + Malonyl CoA + 2 NADPH → CO2 + CoA + H2O + 2 NADP+ + Tetradecanoate (n-C14:0)  (cytosol)
   Genes: k141_111_4 or k141_73_250

30. Fatty acid synthase  n C160, EC 2.3.1.85
   3 H+ + Malonyl CoA + 2 NADPH + Tetradecanoate (n-C14:0) → CO2 + CoA + H2O + Hexadecanoate (n-C16:0) + 2 NADP+  (cytosol)
   Genes: k141_73_250

31. Fatty acid synthase  n C180, EC 2.3.1.85
   3 H+ + Hexadecanoate (n-C16:0) + Malonyl CoA + 2 NADPH → CO2 + CoA + H2O + 2 NADP+ + Octadecanoate (n-C18:0)  (cytosol)
   Genes: k141_73_250

32. Fatty acid synthase  n C181
   4 H+ + Hexadecanoate (n-C16:0) + Malonyl CoA + 3 NADPH + O2 → CO2 + CoA + 3 H2O + 3 NADP+ + Octadecenoate (n-C18:1)  (cytosol)
   Genes: k141_73_250

33. Fatty acid synthase  n C161
   4 H+ + Malonyl CoA + 3 NADPH + O2 + Tetradecanoate (n-C14:0) → CO2 + CoA + 3 H2O + Hexadecenoate (n-C16:1) + 3 NADP+  (cytosol)
   Genes: k141_73_250

34. Long-Chain-Fatty-Acid Coenzyme A Ligase
   ATP + CoA + Dodecanoate (n-C12:0) → AMP + Dodecanoyl-CoA (n-C12:0CoA) + Diphosphate  (cytosol)
   Genes: k141_14_41 or k141_26_91 or k141_73_10 or k141_94_52

35. Acyl CoA dehydrogenase  Phenylbutyryl CoA
   FAD + 4 Phenyl butyryl CoA Phe C4CoA + 2 H+ ⇌ FADH2 + 4 Phenyl but 2 enoyl CoA  (cytosol)
   Genes: k141_52_15

36. Malonyl-CoA Decarboxylase cytoplasmic, EC 4.1.1.9
   H+ + Malonyl CoA → Acetyl-CoA + CO2  (cytosol)
   Genes: k141_20_16 and k141_25_22 and k141_82_64

37. Fatty acid CoA thioesterase  pentanoate
   H2O + Pentanoyl-CoA → CoA + H+ + Pentanoate  (cytosol)

38. Fatty acid  CoA ligase  pentanoate
   ATP + CoA + Pentanoate → AMP + Diphosphate + Pentanoyl-CoA  (cytosol)
   Genes: k141_14_41

39. Fatty acid CoA thioesterase  heptanoate
   H2O + Heptanoyl-COA → CoA + H+ + Heptanoate  (cytosol)

40. Acyl-CoA synthetase (7:0)
   ATP + CoA + Heptanoate → AMP + Heptanoyl-COA + Diphosphate  (cytosol)
   Genes: k141_14_41 or k141_73_10

41. Fatty acid CoA thioesterase  nonanoate
   H2O + Nonanoyl CoA → CoA + H+ + Nonanoate  (cytosol)

42. Fatty acid  CoA ligase  nonanoic acid
   ATP + CoA + Nonanoate → AMP + Nonanoyl CoA + Diphosphate  (cytosol)
   Genes: k141_14_41

Subsystem: Fatty Acid Metabolism